De Novo Triacylglycerol Biosynthesis TG(10:0/12:0/i-21:0) (SMP0104875, PW105916)

Organism: Rattus norvegicus
Category: Metabolic

Summary
A triglyceride (TG, triacylglycerol, TAG, or triacylglyceride) is an ester derived from glycerol and three fatty acids. Triglycerides are the main constituents of body fat in humans and other animals, as well as vegetable fat. They are also present in the blood to enable the bidirectional transference of adipose fat and blood glucose from the liver, and are a major component of human skin oils (Wikipedia). De novo biosynthesis of triglycerides is also known as the phosphatidic acid pathway, and it is mainly associated with the liver and adipose tissue. All membrane-localized enzymes are coloured dark green in the image. First, dihydroxyacetone phosphate (or glycerone phosphate) from glycolysis is used by the cytosolic enzyme glycerol-3-phosphate dehydrogenase [NAD(+)] to synthesize sn-glycerol 3-phosphate. Second, the mitochondrial outer membrane enzyme glycerol-3-phosphate acyltransferase esterifies an acyl-group to the sn-1 position of sn-glycerol 3-phosphate to form 1-acyl-sn-glycerol 3-phosphate (lysophosphatidic acid or LPA). The next three steps are localized to the endoplasmic reticulum membrane. The enzyme 1-acyl-sn-glycerol-3-phosphate acyltransferase converts LPA into phosphatidic acid (1,2-diacyl-sn-glycerol 3-phosphate) by esterifying an acyl-group to the sn-2 position of the glycerol backbone. Next, magnesium-dependent phosphatidate phosphatase catalyzes the conversion of phosphatidic acid into diacylglycerol. Last, the enzyme diacylglycerol O-acyltransferase synthesizes triacylglycerol from diacylglycerol and a fatty acyl-CoA.

Proteins
Glycerol-3-phosphate dehydrogenase [NAD(+)] (Gpd1l, D3ZAP9); Glycerol-3-phosphate acyltransferase 2, mitochondrial (Gpat2, D3ZI76); 1-acylglycerol-3-phosphate O-acyltransferase 1; Lipin 2; Diacylglycerol O-acyltransferase 1 (Dgat1, Q9ERM3)

Metabolites
Coenzyme A; DG(10:0/12:0/0:0); Decanoyl-CoA; Dihydroxyacetone phosphate; Glycerol 3-phosphate; Hydrogen Ion; Isoheneicosanoyl-CoA; LPA(10:0/0:0); Lauroyl-CoA; NAD; NADH; PA(10:0/12:0); Phosphate; TG(10:0/12:0/i-21:0); Water

Steps
1. NADH + Dihydroxyacetone phosphate + Hydrogen Ion => NAD + Glycerol 3-phosphate; catalyst: Glycerol-3-phosphate dehydrogenase [NAD(+)], cytoplasmic (Gpd1l)
2. Decanoyl-CoA + Glycerol 3-phosphate => Coenzyme A + LPA(10:0/0:0); catalyst: Glycerol-3-phosphate acyltransferase 2, mitochondrial (Gpat2)
3. Transport: LPA(10:0/0:0) [Mitochondrial Outer Membrane] => LPA(10:0/0:0) [Endoplasmic Reticulum Membrane]
4. Lauroyl-CoA + LPA(10:0/0:0) => Coenzyme A + PA(10:0/12:0); catalyst: 1-acylglycerol-3-phosphate O-acyltransferase 1
5. PA(10:0/12:0) + Water => DG(10:0/12:0/0:0) + Phosphate; catalyst: Lipin 2
6. Isoheneicosanoyl-CoA + DG(10:0/12:0/0:0) => Coenzyme A + TG(10:0/12:0/i-21:0); catalyst: Diacylglycerol O-acyltransferase (Dgat1)

Linked pathways
Glycolysis via Dihydroxyacetone phosphate